One subsystem of EMBL GEMs Escherichia coli str K 12 substr MG1655, a genome-scale metabolic model of Escherichia coli str K 12 substr MG1655: 64 reactions and 32 genes.
The model file names no subsystems; reactions are grouped by the subsystem or pathway that their identifiers have in BiGG, VMH, KEGG or MetaCyc, so a group may be only a fragment of its pathway.

1. Acyl-CoA dehydrogenase (butanoyl-CoA), EC 1.3.99.3
   Butanoyl-CoA + Flavin adenine dinucleotide oxidized <=> Crotonoyl-CoA + Flavin adenine dinucleotide reduced  (cytosol)
   Genes: NP_414581.1 or NP_414756.2 or NP_416210.4 or NP_418608.6

2. 3-hydroxyacyl-CoA dehydratase (3-hydroxybutanoyl-CoA), EC 4.2.1.55
   (S)-3-Hydroxybutanoyl-CoA <=> Crotonoyl-CoA + H2O  (cytosol)
   Genes: NP_416843.1 or NP_418288.1

3. Acyl-CoA dehydrogenase (hexanoyl-CoA), EC 1.3.99.3
   Flavin adenine dinucleotide oxidized + Hexanoyl-CoA (n-C6:0CoA) <=> Flavin adenine dinucleotide reduced + Trans-Hex-2-enoyl-CoA  (cytosol)
   Genes: NP_414581.1 or NP_414756.2 or NP_416210.4 or NP_418608.6

4. 3-hydroxyacyl-CoA dehydratase (3-hydroxyhexanoyl-CoA), EC 4.2.1.74
   (S)-3-Hydroxyhexanoyl-CoA <=> H2O + Trans-Hex-2-enoyl-CoA  (cytosol)
   Genes: NP_416843.1 or NP_418288.1

5. Acyl-CoA dehydrogenase (octanoyl-CoA), EC 1.3.99.3
   Flavin adenine dinucleotide oxidized + Octanoyl-CoA (n-C8:0CoA) <=> Flavin adenine dinucleotide reduced + Trans-Oct-2-enoyl-CoA  (cytosol)
   Genes: NP_414581.1 or NP_414756.2 or NP_416210.4 or NP_418608.6

6. 3-hydroxyacyl-CoA dehydratase (3-hydroxyoctanoyl-CoA), EC 4.2.1.74
   (S)-3-Hydroxyoctanoyl-CoA <=> H2O + Trans-Oct-2-enoyl-CoA  (cytosol)
   Genes: NP_416843.1 or NP_418288.1

7. Acyl-CoA dehydrogenase (dodecanoyl-CoA), EC 1.3.99.3
   Dodecanoyl-CoA (n-C12:0CoA) + Flavin adenine dinucleotide oxidized => Trans-Dodec-2-enoyl-CoA + Flavin adenine dinucleotide reduced  (cytosol)
   Genes: NP_414581.1 or NP_414756.2 or NP_416210.4 or NP_418608.6

8. 3-hydroxyacyl-CoA dehydratase (3-hydroxydodecanoyl-CoA), EC 4.2.1.74
   (S)-3-Hydroxydodecanoyl-CoA <=> Trans-Dodec-2-enoyl-CoA + H2O  (cytosol)
   Genes: NP_416843.1 or NP_418288.1

9. Acyl-CoA dehydrogenase (tetradecanoyl-CoA), EC 1.3.99.3
   Flavin adenine dinucleotide oxidized + Tetradecanoyl-CoA (n-C14:0CoA) <=> Flavin adenine dinucleotide reduced + Trans-Tetradec-2-enoyl-CoA  (cytosol)
   Genes: NP_414581.1 or NP_414756.2 or NP_416210.4 or NP_418608.6

10. 3-cis-2-trans-enoyl-CoA isomerase, EC 5.3.3.8
   Tetradecenoyl-CoA (n-C14:1CoA) <=> Trans-Tetradec-2-enoyl-CoA  (cytosol)
   Genes: NP_416400.1 or NP_418288.1

11. 3-hydroxyacyl-CoA dehydratase (3-hydroxytetradecanoyl-CoA), EC 4.2.1.74
   (S)-3-Hydroxytetradecanoyl-CoA <=> H2O + Trans-Tetradec-2-enoyl-CoA  (cytosol)
   Genes: NP_416843.1 or NP_418288.1

12. Acyl-CoA dehydrogenase (octadecanoyl-CoA)
   Flavin adenine dinucleotide oxidized + Stearoyl-CoA (n-C18:0CoA) <=> Flavin adenine dinucleotide reduced + Trans-Octadec-2-enoyl-CoA  (cytosol)
   Genes: NP_414581.1 or NP_414756.2 or NP_416210.4 or NP_418608.6

13. 3-cis-2-trans-enoyl-CoA isomerase, EC 5.3.3.8
   Octadecenoyl-CoA (n-C18:1CoA) <=> Trans-Octadec-2-enoyl-CoA  (cytosol)
   Genes: NP_416400.1 or NP_418288.1

14. 3-hydroxyacyl-CoA dehydratase (3-hydroxyoctadecanoyl-CoA), EC 4.2.1.134
   (S)-3-Hydroxyoctadecanoyl-CoA <=> H2O + Trans-Octadec-2-enoyl-CoA  (cytosol)
   Genes: NP_416843.1 or NP_418288.1

15. 3-cis-2-trans-enoyl-CoA isomerase, EC 5.3.3.8
   Hexadecenoyl-CoA (n-C16:1CoA) <=> Trans-Hexadec-2-enoyl-CoA  (cytosol)
   Genes: NP_416400.1 or NP_418288.1

16. Acyl-CoA dehydrogenase (hexadecanoyl-CoA), EC 1.3.99.3
   Flavin adenine dinucleotide oxidized + Palmitoyl-CoA (n-C16:0CoA) <=> Flavin adenine dinucleotide reduced + Trans-Hexadec-2-enoyl-CoA  (cytosol)
   Genes: NP_414581.1 or NP_414756.2 or NP_416210.4 or NP_418608.6

17. 3-hydroxyacyl-CoA dehydratase (3-hydroxyhexadecanoyl-CoA), EC 4.2.1.74
   (S)-3-Hydroxyhexadecanoyl-CoA <=> H2O + Trans-Hexadec-2-enoyl-CoA  (cytosol)
   Genes: NP_416843.1 or NP_418288.1

18. Acetyl-CoA C-acetyltransferase, EC 2.3.1.9
   2 Acetyl-CoA <=> Acetoacetyl-CoA + Coenzyme A  (cytosol)
   Genes: NP_416728.1 or NP_416844.1 or YP_026272.1

19. 3-hydroxyacyl-CoA dehydrogenase (acetoacetyl-CoA), EC 1.1.1.35
   Acetoacetyl-CoA + H+ + Nicotinamide adenine dinucleotide - reduced <=> (S)-3-Hydroxybutanoyl-CoA + Nicotinamide adenine dinucleotide  (cytosol)
   Genes: NP_416843.1 or NP_418288.1

20. 3-hydroxyacyl-CoA dehydrogenase (acetoacetyl-CoA), EC 1.1.1.35
   (S)-3-Hydroxybutanoyl-CoA + Nicotinamide adenine dinucleotide => Acetoacetyl-CoA + H+ + Nicotinamide adenine dinucleotide - reduced  (cytosol)
   Genes: NP_416400.1 or NP_416843.1 or NP_418288.1

21. 3-ketoacyl-CoA thiolase, EC 2.3.1.9
   Acetoacetyl-CoA + Coenzyme A => 2 Acetyl-CoA  (cytosol)
   Genes: NP_416844.1 or YP_026272.1

22. Acetyl-CoA C-acyltransferase (butanoyl-CoA) (r), EC 2.3.1.9
   Acetyl-CoA + Butanoyl-CoA <=> 3-Oxohexanoyl-CoA + Coenzyme A  (cytosol)
   Genes: NP_416844.1 or YP_026272.1

23. 3-hydroxyacyl-CoA dehydrogenase (3-oxohexanoyl-CoA), EC 1.1.1.35
   3-Oxohexanoyl-CoA + H+ + Nicotinamide adenine dinucleotide - reduced <=> (S)-3-Hydroxyhexanoyl-CoA + Nicotinamide adenine dinucleotide  (cytosol)
   Genes: NP_416843.1 or NP_418288.1

24. 3-hydroxyacyl-CoA dehydrogenase (3-oxohexanoyl-CoA), EC 1.1.1.35
   (S)-3-Hydroxyhexanoyl-CoA + Nicotinamide adenine dinucleotide => 3-Oxohexanoyl-CoA + H+ + Nicotinamide adenine dinucleotide - reduced  (cytosol)
   Genes: NP_416400.1 or NP_416843.1 or NP_418288.1

25. Acetyl-CoA C-acyltransferase (hexanoyl-CoA) (r), EC 2.3.1.9
   Acetyl-CoA + Hexanoyl-CoA (n-C6:0CoA) <=> 3-Oxooctanoyl-CoA + Coenzyme A  (cytosol)
   Genes: NP_416844.1 or YP_026272.1

26. 3-hydroxyacyl-CoA dehydrogenase (3-oxooctanoyl-CoA), EC 1.1.1.35
   3-Oxooctanoyl-CoA + H+ + Nicotinamide adenine dinucleotide - reduced <=> (S)-3-Hydroxyoctanoyl-CoA + Nicotinamide adenine dinucleotide  (cytosol)
   Genes: NP_416843.1 or NP_418288.1

27. 3-hydroxyacyl-CoA dehydrogenase (3-oxooctanoyl-CoA), EC 1.1.1.35
   (S)-3-Hydroxyoctanoyl-CoA + Nicotinamide adenine dinucleotide => 3-Oxooctanoyl-CoA + H+ + Nicotinamide adenine dinucleotide - reduced  (cytosol)
   Genes: NP_416400.1 or NP_416843.1 or NP_418288.1

28. Acetyl-CoA C-acyltransferase (octanoyl-CoA) (r), EC 2.3.1.9
   Acetyl-CoA + Octanoyl-CoA (n-C8:0CoA) <=> 3-Oxodecanoyl-CoA + Coenzyme A  (cytosol)
   Genes: NP_416844.1 or YP_026272.1

29. 3-hydroxyacyl-CoA dehydrogenase (3-oxodecanoyl-CoA), EC 1.1.1.35
   3-Oxodecanoyl-CoA + H+ + Nicotinamide adenine dinucleotide - reduced <=> (S)-3-Hydroxydecanoyl-CoA + Nicotinamide adenine dinucleotide  (cytosol)
   Genes: NP_416843.1 or NP_418288.1

30. 3-hydroxyacyl-CoA dehydratase (3-hydroxydecanoyl-CoA), EC 4.2.1.74
   (S)-3-Hydroxydecanoyl-CoA <=> Trans-Dec-2-enoyl-CoA + H2O  (cytosol)
   Genes: NP_416843.1 or NP_418288.1

31. Acyl-CoA dehydrogenase (decanoyl-CoA), EC 1.3.99.3
   Decanoyl-CoA (n-C10:0CoA) + Flavin adenine dinucleotide oxidized <=> Trans-Dec-2-enoyl-CoA + Flavin adenine dinucleotide reduced  (cytosol)
   Genes: NP_414581.1 or NP_414756.2 or NP_416210.4 or NP_418608.6

32. 3-hydroxyacyl-CoA dehydrogenase (3-oxodecanoyl-CoA), EC 1.1.1.35
   (S)-3-Hydroxydecanoyl-CoA + Nicotinamide adenine dinucleotide => 3-Oxodecanoyl-CoA + H+ + Nicotinamide adenine dinucleotide - reduced  (cytosol)
   Genes: NP_416400.1 or NP_416843.1 or NP_418288.1

33. Acetyl-CoA C-acyltransferase (dodecanoyl-CoA) (r), EC 2.3.1.9
   Acetyl-CoA + Dodecanoyl-CoA (n-C12:0CoA) <=> 3-Oxotetradecanoyl-CoA + Coenzyme A  (cytosol)
   Genes: NP_416844.1 or YP_026272.1

34. 3-hydroxyacyl-CoA dehydrogenase (3-oxotetradecanoyl-CoA), EC 1.1.1.35
   3-Oxotetradecanoyl-CoA + H+ + Nicotinamide adenine dinucleotide - reduced <=> (S)-3-Hydroxytetradecanoyl-CoA + Nicotinamide adenine dinucleotide  (cytosol)
   Genes: NP_416843.1 or NP_418288.1

35. 3-hydroxyacyl-CoA dehydrogenase (3-oxotetradecanoyl-CoA), EC 1.1.1.35
   (S)-3-Hydroxytetradecanoyl-CoA + Nicotinamide adenine dinucleotide => 3-Oxotetradecanoyl-CoA + H+ + Nicotinamide adenine dinucleotide - reduced  (cytosol)
   Genes: NP_416400.1 or NP_416843.1 or NP_418288.1

36. Acetyl-CoA C-acyltransferase (tetradecanoyl-CoA) (r), EC 2.3.1.9
   Acetyl-CoA + Tetradecanoyl-CoA (n-C14:0CoA) <=> 3-Oxohexadecanoyl-CoA + Coenzyme A  (cytosol)
   Genes: NP_416844.1 or YP_026272.1

37. 3-hydroxyacyl-CoA dehydrogenase (3-oxohexadecanoyl-CoA), EC 1.1.1.35
   3-Oxohexadecanoyl-CoA + H+ + Nicotinamide adenine dinucleotide - reduced <=> (S)-3-Hydroxyhexadecanoyl-CoA + Nicotinamide adenine dinucleotide  (cytosol)
   Genes: NP_416843.1 or NP_418288.1

38. 3-hydroxyacyl-CoA dehydrogenase (3-oxohexadecanoyl-CoA), EC 1.1.1.35
   (S)-3-Hydroxyhexadecanoyl-CoA + Nicotinamide adenine dinucleotide => 3-Oxohexadecanoyl-CoA + H+ + Nicotinamide adenine dinucleotide - reduced  (cytosol)
   Genes: NP_416400.1 or NP_416843.1 or NP_418288.1

39. Acetyl-CoA acyltransferase (hexadecanoyl-CoA), (r)
   3-Oxooctadecanoyl-CoA + Coenzyme A <=> Acetyl-CoA + Palmitoyl-CoA (n-C16:0CoA)  (cytosol)
   Genes: NP_416844.1 or YP_026272.1

40. Acetyl-CoA carboxylase, EC 6.4.1.2
   Acetyl-CoA + ATP + Bicarbonate => ADP + H+ + Malonyl-CoA + Phosphate  (cytosol)
   Genes: NP_414727.1 and NP_416819.1 and NP_417721.1 and NP_417722.1

41. Malonyl-CoA-ACP transacylase, EC 2.3.1.86
   Acyl carrier protein + Malonyl-CoA <=> Coenzyme A + Malonyl-[acyl-carrier protein]  (cytosol)
   Genes: NP_415610.1 or (NP_415610.1 and NP_415612.1)

42. Fatty acid biosynthesis (n-C12:0)
   Acetoacetyl-ACP + 14 H+ + 4 Malonyl-[acyl-carrier protein] + 10 Nicotinamide adenine dinucleotide phosphate - reduced => 4 Acyl carrier protein + 4 CO2 + Dodecanoyl-ACP (n-C12:0ACP) + 5 H2O + 10 Nicotinamide adenine dinucleotide phosphate  (cytosol)
   Genes: (NP_414722.1 and NP_415611.1 and NP_415613.1 and NP_415804.1) or (NP_414722.1 and NP_415611.1 and NP_415804.1 and NP_416826.1) or (NP_415474.1 and NP_415611.1 and NP_415613.1 and NP_415804.1) or (NP_415474.1 and NP_415611.1 and NP_415804.1 and NP_416826.1)

43. Acetyl-CoA ACP transacylase, EC 2.3.1.86
   Acyl carrier protein + Acetyl-CoA <=> Acetyl-ACP + Coenzyme A  (cytosol)
   Genes: NP_415609.1 or (NP_415609.1 and NP_415612.1)

44. Beta-ketoacyl-ACP synthase, EC 2.3.1.86
   Acetyl-ACP + H+ + Malonyl-[acyl-carrier protein] => Acyl carrier protein + Acetoacetyl-ACP + CO2  (cytosol)
   Genes: NP_415613.1 or NP_416826.1

45. Fatty acid biosynthesis (n-C14:0)
   Acetoacetyl-ACP + 17 H+ + 5 Malonyl-[acyl-carrier protein] + 12 Nicotinamide adenine dinucleotide phosphate - reduced => 5 Acyl carrier protein + 5 CO2 + 6 H2O + Myristoyl-ACP (n-C14:0ACP) + 12 Nicotinamide adenine dinucleotide phosphate  (cytosol)
   Genes: (NP_414722.1 and NP_415611.1 and NP_415613.1 and NP_415804.1) or (NP_414722.1 and NP_415611.1 and NP_415804.1 and NP_416826.1) or (NP_415474.1 and NP_415611.1 and NP_415613.1 and NP_415804.1) or (NP_415474.1 and NP_415611.1 and NP_415804.1 and NP_416826.1)

46. Phosphatidic acid synthase (Ecoli)
   Glycerol 3-phosphate + 0.14 Cis-hexadec-9-enoyl-[acyl-carrier protein] (n-C16:1) + 0.04 Myristoyl-ACP (n-C14:0ACP) + Cis-octadec-11-enoyl-[acyl-carrier protein] (n-C18:1) + 0.72 Palmitoyl-ACP (n-C16:0ACP) + 0.1 Cis-tetradec-7-enoyl-[acyl-carrier protein] (n-C14:1) => 2 Acyl carrier protein + 0.02 Phosphatidate (E.coli)  (cytosol)
   Genes: NP_417490.1 and NP_418465.4

47. CDP-Diacylglycerol synthetase (Ecoli)
   CTP + H+ + 0.02 Phosphatidate (E.coli) <=> Diphosphate + 0.02 CDPdiacylglycerol (E coli)  (cytosol)
   Genes: NP_414717.2

48. CDP-Diacylglycerol pyrophostatase (Ecoli)
   H2O + 0.02 CDPdiacylglycerol (E coli) => CMP + 2 H+ + 0.02 Phosphatidate (E.coli)  (cytosol)
   Genes: NP_418353.1

49. Phosphatidylglycerol synthase (Ecoli)
   Glycerol 3-phosphate + 0.02 CDPdiacylglycerol (E coli) <=> CMP + H+ + 0.02 Phosphatidylglycerophosphate (Ecoli)  (cytosol)
   Genes: NP_416422.1

50. Phosphatidylglycerol phosphate phosphatase (Ecoli), EC 3.1.3.27
   H2O + 0.02 Phosphatidylglycerophosphate (Ecoli) => Phosphate + 0.02 Phosphatidylglycerol (Ecoli)  (cytosol)
   Genes: NP_414952.1 or NP_415794.1

51. Phosphatidylserine syntase (Ecoli)
   L-Serine + 0.02 CDPdiacylglycerol (E coli) <=> CMP + H+ + 0.02 Phosphatidylserine (Ecoli)  (cytosol)
   Genes: NP_417080.4

52. Phosphatidylserine decarboxylase (Ecoli), EC 4.1.1.65
   H+ + 0.02 Phosphatidylserine (Ecoli) => CO2 + 0.02 Phosphatidylethanolamine (ecoli)  (cytosol)
   Genes: NP_418584.1

53. Fatty acid biosynthesis (n-C14:1)
   Acetoacetyl-ACP + 16 H+ + 5 Malonyl-[acyl-carrier protein] + 11 Nicotinamide adenine dinucleotide phosphate - reduced => 5 Acyl carrier protein + 5 CO2 + 6 H2O + 11 Nicotinamide adenine dinucleotide phosphate + Cis-tetradec-7-enoyl-[acyl-carrier protein] (n-C14:1)  (cytosol)
   Genes: NP_414722.1 and NP_415474.1 and NP_415611.1 and NP_415804.1 and NP_416826.1

54. Fatty acid biosynthesis (n-C16:0)
   Acetoacetyl-ACP + 20 H+ + 6 Malonyl-[acyl-carrier protein] + 14 Nicotinamide adenine dinucleotide phosphate - reduced => 6 Acyl carrier protein + 6 CO2 + 7 H2O + 14 Nicotinamide adenine dinucleotide phosphate + Palmitoyl-ACP (n-C16:0ACP)  (cytosol)
   Genes: (NP_414722.1 and NP_415611.1 and NP_415613.1 and NP_415804.1) or (NP_414722.1 and NP_415611.1 and NP_415804.1 and NP_416826.1) or (NP_415474.1 and NP_415611.1 and NP_415613.1 and NP_415804.1) or (NP_415474.1 and NP_415611.1 and NP_415804.1 and NP_416826.1)

55. Fatty acid biosynthesis (n-C16:1)
   Acetoacetyl-ACP + 19 H+ + 6 Malonyl-[acyl-carrier protein] + 13 Nicotinamide adenine dinucleotide phosphate - reduced => 6 Acyl carrier protein + 6 CO2 + 7 H2O + Cis-hexadec-9-enoyl-[acyl-carrier protein] (n-C16:1) + 13 Nicotinamide adenine dinucleotide phosphate  (cytosol)
   Genes: NP_414722.1 and NP_415474.1 and NP_415611.1 and NP_415804.1 and NP_416826.1

56. Fatty acid biosynthesis (n-C18:1)
   Acetoacetyl-ACP + 22 H+ + 7 Malonyl-[acyl-carrier protein] + 15 Nicotinamide adenine dinucleotide phosphate - reduced => 7 Acyl carrier protein + 7 CO2 + 8 H2O + 15 Nicotinamide adenine dinucleotide phosphate + Cis-octadec-11-enoyl-[acyl-carrier protein] (n-C18:1)  (cytosol)
   Genes: NP_414722.1 and NP_415474.1 and NP_415611.1 and NP_415613.1 and NP_415804.1 and NP_416826.1

57. 3-hydroxy-myristoyl-ACP synthesis
   Dodecanoyl-ACP (n-C12:0ACP) + 2 H+ + Malonyl-[acyl-carrier protein] + Nicotinamide adenine dinucleotide phosphate - reduced => (R)-3-Hydroxytetradecanoyl-[acyl-carrier protein] + Acyl carrier protein + CO2 + Nicotinamide adenine dinucleotide phosphate  (cytosol)
   Genes: (NP_415611.1 and NP_415613.1) or (NP_415611.1 and NP_416826.1)

58. Beta-ketoacyl-ACP synthase (2), EC 2.3.1.180
   Acetyl-CoA + H+ + Malonyl-[acyl-carrier protein] => Acetoacetyl-ACP + CO2 + Coenzyme A  (cytosol)
   Genes: NP_415609.1

59. Malonyl-ACP decarboxylase, EC 4.1.1.87
   H+ + Malonyl-[acyl-carrier protein] => Acetyl-ACP + CO2  (cytosol)
   Genes: NP_416826.1

60. Acetyl-CoA C-acyltransferase (decanoyl-CoA) (r), EC 2.3.1.9
   3-Oxododecanoyl-CoA + Coenzyme A => Acetyl-CoA + Decanoyl-CoA (n-C10:0CoA)  (cytosol)
   Genes: NP_416844.1 or YP_026272.1

61. 3-hydroxyacyl-CoA dehydrogenase (3-oxododecanoyl-CoA), EC 1.1.1.35
   3-Oxododecanoyl-CoA + H+ + Nicotinamide adenine dinucleotide - reduced <=> (S)-3-Hydroxydodecanoyl-CoA + Nicotinamide adenine dinucleotide  (cytosol)
   Genes: NP_416843.1 or NP_418288.1

62. 3-hydroxyacyl-CoA dehydrogenase (3-oxododecanoyl-CoA), EC 1.1.1.35
   (S)-3-Hydroxydodecanoyl-CoA + Nicotinamide adenine dinucleotide => 3-Oxododecanoyl-CoA + H+ + Nicotinamide adenine dinucleotide - reduced  (cytosol)
   Genes: NP_416400.1 or NP_416843.1 or NP_418288.1

63. 3-hydroxyacyl-CoA dehydrogenase (3-oxooctadecanoyl-CoA), peroxisomal, EC 1.1.1.35
   3-Oxooctadecanoyl-CoA + H+ + Nicotinamide adenine dinucleotide - reduced <=> (S)-3-Hydroxyoctadecanoyl-CoA + Nicotinamide adenine dinucleotide  (cytosol)
   Genes: NP_416843.1 or NP_418288.1

64. 3-hydroxyacyl-CoA dehydrogenase (3-oxooctadecanoyl-CoA), EC 1.1.1.35
   (S)-3-Hydroxyoctadecanoyl-CoA + Nicotinamide adenine dinucleotide => 3-Oxooctadecanoyl-CoA + H+ + Nicotinamide adenine dinucleotide - reduced  (cytosol)
   Genes: NP_416400.1 or NP_416843.1 or NP_418288.1

Genes: NP_416728.1, NP_416844.1, YP_026272.1, NP_414727.1, NP_416819.1, NP_417721.1, NP_417722.1, NP_414581.1, NP_414756.2, NP_416210.4, NP_418608.6, NP_415609.1, NP_415612.1, NP_414722.1, NP_415611.1, NP_415613.1, NP_415804.1, NP_416826.1, NP_415474.1, NP_418353.1, NP_416400.1, NP_418288.1, NP_414717.2, NP_416843.1, NP_415610.1, NP_417490.1, NP_418465.4, NP_414952.1, NP_415794.1, NP_416422.1, NP_418584.1, NP_417080.4

Subsystem: Membrane Lipid Metabolism